Cardiolipin Biosynthesis CL(16:0/20:5(5Z,8Z,11Z,14Z,17Z)/22:6(4Z,7Z,10Z,13Z,16Z,19Z)/22:5(4Z,7Z,10Z,13Z,16Z)) (SMP0282073)

Organism: Mus musculus
Category: Metabolite Pathway / Metabolic

Description:
Cardiolipin (CL) is an important component of the inner mitochondrial membrane where it constitutes about 20% of the total lipid composition. It is essential for the optimal function of numerous enzymes that are involved in mitochondrial energy metabolism (Wikipedia). Cardiolipin biosynthesis occurs mainly in the mitochondria, but there also exists an alternative synthesis route for CDP-diacylglycerol that takes place in the endoplasmic reticulum. This second route may supplement this pathway. All membrane-localized enzymes are coloured dark green in the image. First, dihydroxyacetone phosphate (or glycerone phosphate) from glycolysis is used by the cytosolic enzyme glycerol-3-phosphate dehydrogenase [NAD(+)] to synthesize sn-glycerol 3-phosphate. Second, the mitochondrial outer membrane enzyme glycerol-3-phosphate acyltransferase esterifies an acyl-group to the sn-1 position of sn-glycerol 3-phosphate to form 1-acyl-sn-glycerol 3-phosphate (lysophosphatidic acid or LPA). Third, the enzyme 1-acyl-sn-glycerol-3-phosphate acyltransferase converts LPA into phosphatidic acid (PA or 1,2-diacyl-sn-glycerol 3-phosphate) by esterifying an acyl-group to the sn-2 position of the glycerol backbone. PA is then transferred to the inner mitochondrial membrane to continue cardiolipin synthesis. Fourth, magnesium-dependent phosphatidate cytidylyltransferase catalyzes the conversion of PA into CDP-diacylglycerol. Fifth, CDP-diacylglycerol--glycerol-3-phosphate 3-phosphatidyltransferase synthesizes phosphatidylglycerophosphate (PGP). Sixth, phosphatidylglycerophosphatase and protein-tyrosine phosphatase dephosphorylates PGP to form phosphatidylglycerol (PG). Last, cardiolipin synthase catalyzes the synthesis of cardiolipin by transferring a phosphatidyl group from a second CDP-diacylglycerol to PG. It requires a divalent metal cation cofactor.

Proteins:
Glycerol-3-phosphate dehydrogenase [NAD(+)], cytoplasmic (Gpd1, P13707); Glycerol-3-phosphate dehydrogenase [NAD(+)], cytoplasmic (Gpd1, Q5DTS5); 1-Acyl-sn-glycerol-3-phosphate acyltransferase epsilon (Agpat5, Q9D1E8); 1-acyl-sn-glycerol-3-phosphate acyltransferase epsilon (Agpat5, Q8CGN6); Phosphatidate cytidylyltransferase 2 (Cds2, Q99L43); Phosphatidate cytidylyltransferase 2 (Cds2, Q6NSU1); CDP-diacylglycerol--glycerol-3-phosphate 3-phosphatidyltransferase, mitochondrial (Pgs1, Q8BHF7); CDP-diacylglycerol--glycerol-3-phosphate 3-phosphatidyltransferase, mitochondrial (Pgs1, Q8R4R7); Phosphatidylglycerophosphatase and protein-tyrosine phosphatase 1 (Ptpmt1, Q66GT5); Phosphatidylglycerophosphatase and protein-tyrosine phosphatase 1 (Ptpmt1, Q9D622); Glycerol-3-phosphate acyltransferase; Cardiolipin synthase

Genes in the diagram:
Gpam, Crls1

Metabolites:
CDP-DG(16:0/20:5(5Z,8Z,11Z,14Z,17Z)); CDP-DG(22:6(4Z,7Z,10Z,13Z,16Z,19Z)/22:5(4Z,7Z,10Z,13Z,16Z)); Coenzyme A; Cytidine monophosphate; Cytidine triphosphate; Dihydroxyacetone phosphate; Eicosapentaenoyl-CoA; Glycerol 3-phosphate; Hydrogen Ion; LysoPA(16:0/0:0); NAD; NADH; PA(16:0/20:5(5Z,8Z,11Z,14Z,17Z)); PG(16:0/16:0); PGP(16:0/20:5(5Z,8Z,11Z,14Z,17Z)); Phosphate; Pyrophosphate; Water

Reactions among these elements:
1. Dihydroxyacetone phosphate + NADH => Glycerol 3-phosphate + NAD; enzyme: Glycerol-3-phosphate dehydrogenase [NAD(+)], cytoplasmic (Gpd1)
2. CDP-DG(16:0/20:5(5Z,8Z,11Z,14Z,17Z)) + Glycerol 3-phosphate => PGP(16:0/20:5(5Z,8Z,11Z,14Z,17Z)) + Cytidine monophosphate; enzyme: CDP-diacylglycerol--glycerol-3-phosphate 3-phosphatidyltransferase, mitochondrial
3. LysoPA(16:0/0:0) + Eicosapentaenoyl-CoA => Coenzyme A + PA(16:0/20:5(5Z,8Z,11Z,14Z,17Z)); enzyme: 1-Acyl-sn-glycerol-3-phosphate acyltransferase epsilon

References:
PMID 3027100, PMID 3755721, PMID 3015943, PMID 1721057, PMID 16682971, PMID 16141072